Purine synthesis in Lactobacillus crispatus ST1
Subsystem of AGORA2 Lactobacillus crispatus ST1, a genome-scale metabolic model of Lactobacillus crispatus ST1, version 2.01. It holds 3 reactions and 3 genes.
Reactions are grouped by the subsystem they have in other AGORA2 strains.

- N6-(1,2-Dicarboxyethyl)-AMP ⇌ AMP + Fumarate in the cytoplasm. adenylsuccinate lyase (EC 4.3.2.2), encoded by LCRIS_RS09595 or WP_013087026.1 or LCRIS_RS09595 or WP_013087026.1.
- (S)-2-[5-Amino-1-(5-phospho-D-ribosyl)imidazole-4-carboxamido]succinate ⇌ 5-Amino-1-(5-Phospho-D-ribosyl)imidazole-4-carboxamide + Fumarate in the cytoplasm. adenylosuccinate lyase (EC 4.3.2.2), encoded by LCRIS_RS09595 or WP_013087026.1 or LCRIS_RS09595 or WP_013087026.1.
- ATP + 2-(Formamido)-N1-(5-phospho-D-ribosyl)acetamidine → ADP + 5-amino-1-(5-phospho-D-ribosyl)imidazole + 2 proton + hydrogenphosphate in the cytoplasm. phosphoribosylaminoimidazole synthase (EC 6.3.3.1), encoded by 748671.3.1893_11.peg.

Genes: LCRIS_RS09595, WP_013087026.1, 748671.3.1893_11.peg